One subsystem of AGORA2 Streptococcus mutans SF14, a genome-scale metabolic model of Streptococcus mutans SF14, version 2.01: 50 reactions and 45 genes.

1. Adenylate Kinase, EC 2.7.4.3
   AMP + ATP ⇌ 2 ADP  (cytosol)
   Genes: SMU81_RS06585 or WP_002295086.1

2. Adenylate Cyclase, EC 4.6.1.1
   ATP → 3,5-cyclic AMP(1-) + Diphosphate  (cytosol)
   Genes: SMU81_RS07660 or SMU81_RS07660

3. ADPribose Diphosphatase, EC 3.6.1.13
   ADPribose + Water → AMP + 2 proton + alpha-D-Ribose 5-phosphate  (cytosol)
   Genes: SMU81_RS08745 or SMU81_RS00860 or WP_002263556.1

4. Adenylosuccinate Synthase, EC 6.3.4.4
   L-aspartate + GTP + IMP → N6-(1,2-Dicarboxyethyl)-AMP + GDP + 2 proton + hydrogenphosphate  (cytosol)
   Genes: SMU81_RS02155

5. 3, 5-Bisphosphate Nucleotidase, EC 3.1.3.7, 3.1.3.97
   Water + adenosine 3,5-bismonophosphate(4-) → AMP + hydrogenphosphate  (cytosol)

6. ATPcytidine 5-Phosphotransferase, EC 2.7.1.213, 2.7.1.48
   ATP + Cytidine → ADP + CMP + proton  (cytosol)
   Genes: SMU81_RS02660 or WP_002262709.1

7. cytidine kinase (GTP), EC 2.7.1.213, 2.7.1.48
   Cytidine + GTP → CMP + GDP + proton  (cytosol)
   Genes: SMU81_RS02660 or WP_002262709.1

8. ITPcytidine 5-phosphotransferase, EC 2.7.4.14
   Cytidine + ITP(3-) → CMP + proton + IDP(3-)  (cytosol)
   Genes: SMU81_RS06960 or cmk

9. Cytidylate Kinase (CMP), EC 2.7.4.14, 2.7.4.25
   ATP + CMP ⇌ ADP + CDP  (cytosol)
   Genes: SMU81_RS06960 or cmk

10. Ribonucleoside-Diphosphate Reductase (CDP), EC 1.17.4.1
   CDP + Reduced thioredoxin → dCDP + Water + Oxidized thioredoxin  (cytosol)
   Genes: SMU81_RS00225 and SMU81_RS05845 and SMU81_RS05850

11. Cytidylate Kinase (dCMP), EC 2.7.4.13, 2.7.4.14, 2.7.4.25
   ATP + dCMP ⇌ ADP + dCDP  (cytosol)
   Genes: cmk or SMU81_RS06960

12. Deoxyguanylate Kinase (dGMP:ATP), EC 2.7.4.12, 2.7.4.13, 2.7.4.8
   ATP + dGMP ⇌ ADP + dGDP  (cytosol)
   Genes: (WP_002295539.1 or SMU81_RS02555) or (SMU81_RS02555 or WP_002295539.1)

13. Deoxyuridine Kinase (ATP:Deoxyuridine), EC 2.7.1.145, 2.7.1.21
   ATP + Deoxyuridine → ADP + dUMP + proton  (cytosol)
   Genes: SMU81_RS07840 or I6L88_RS03990

14. Thymidylate Synthase, EC 2.1.1.45
   dUMP + 5,10-Methylenetetrahydrofolate → 7,8-Dihydrofolate + dTMP  (cytosol)
   Genes: WP_002267987.1 or SMU81_RS06100

15. DTMP Kinase, EC 2.7.4.12, 2.7.4.13, 2.7.4.9
   ATP + dTMP → ADP + dTDP  (cytosol)
   Genes: SMU81_RS08615 or tmk

16. Nucleoside-Diphosphate Kinase (ATP:dTDP), EC 2.7.4.6
   ATP + dTDP ⇌ ADP + dTTP  (cytosol)

17. ATP:dUMP Phosphotransferase, EC 3.2.1.18
   ATP + dUMP ⇌ ADP + dUDP  (cytosol)
   Genes: (SMU81_RS02555 or WP_002295539.1) or tmk

18. Deoxyuridine Phosphorylase, EC 2.4.2.1, 2.4.2.2, 2.4.2.3, 2.4.2.4
   Deoxyuridine + hydrogenphosphate ⇌ 2-Deoxy-D-ribose 1-phosphate + uracil  (cytosol)
   Genes: (SMU81_RS05730 or SMU81_RS05720) or (WP_002294807.1 or SMU81_RS08000) or (WP_002265629.1 or WP_002264102.1 or I6L88_RS03360)

19. Guanylate Kinase (GMP:ATP), EC 2.7.4.8
   ATP + GMP ⇌ ADP + GDP  (cytosol)
   Genes: (WP_002295539.1 or SMU81_RS02555) or (WP_002295539.1 or SMU81_RS02555)

20. IMP Dehydrogenase, EC 1.1.1.205
   Water + IMP + Nicotinamide adenine dinucleotide → proton + Nicotinamide adenine dinucleotide - reduced + Xanthosine 5-phosphate  (cytosol)
   Genes: SMU81_RS05320 or WP_002262457.1

21. 5-Nucleotidase (XMP), EC 3.1.3.5
   Water + Xanthosine 5-phosphate → hydrogenphosphate + xanthosine  (cytosol)
   Genes: SMU81_RS08530

22. Purine-Nucleoside Phosphorylase (Xanthosine), EC 2.4.2.-, 2.4.2.1
   hydrogenphosphate + xanthosine ⇌ alpha-D-Ribose 1-phosphate + Xanthine  (cytosol)
   Genes: (SMU81_RS05720 or SMU81_RS05730) or (WP_002265629.1 or WP_002264102.1 or I6L88_RS03360)

23. Purine-Nucleoside Phosphorylase (Adenosine), EC 2.4.2.1
   Adenosine + hydrogenphosphate ⇌ Adenine + alpha-D-Ribose 1-phosphate  (cytosol)
   Genes: (SMU81_RS05730 or SMU81_RS05720) or (WP_002265629.1 or I6L88_RS03360 or WP_002264102.1)

24. Guanosine Aminohydrolase, EC 3.5.4.15
   Guanosine + Water + proton ⇌ Ammonium + xanthosine  (cytosol)
   Genes: SMU81_RS05530 or hisI

25. Inosine hydrolase, EC 3.2.2.8
   Water + Inosine → Hypoxanthine + D-ribose  (cytosol)
   Genes: WP_002294917.1

26. hypoxanthine dehydrogenase, EC 1.17.1.4
   Water + Hypoxanthine + Nicotinamide adenine dinucleotide → proton + Nicotinamide adenine dinucleotide - reduced + Xanthine  (cytosol)
   Genes: SMU81_RS02985

27. Nucleoside-Diphosphate Kinase (ATP:GDP), EC 2.7.4.6
   ATP + GDP ⇌ ADP + GTP  (cytosol)

28. Nucleoside-Diphosphate Kinase (ATP:UDP), EC 2.7.4.6
   ATP + UDP ⇌ ADP + UTP  (cytosol)

29. CTP Synthase (NH3), EC 6.3.4.2
   ATP + Ammonium + UTP → ADP + CTP + 2 proton + hydrogenphosphate  (cytosol)
   Genes: SMU81_RS04665 or (SMU81_RS06465 or WP_002264885.1)

30. ribonucleoside-triphosphate reductase (CTP), EC 1.17.4.2
   CTP + Reduced thioredoxin → dCTP + Water + Oxidized thioredoxin  (cytosol)
   Genes: SMU81_RS02955

31. UTPcytidine 5-phosphotransferase, EC 2.7.1.48
   Cytidine + UTP → CMP + proton + UDP  (cytosol)
   Genes: SMU81_RS02660 or WP_002262709.1

32. ribonucleoside-triphosphate reductase (UTP), EC 1.17.4.2
   Reduced thioredoxin + UTP → dUTP + Water + Oxidized thioredoxin  (cytosol)
   Genes: SMU81_RS02955

33. ATP:nucleoside-phosphate phosphotransferase
   ATP + Nucleoside phosphate ⇌ ADP + Nucleoside diphosphate  (cytosol)
   Genes: SMU81_RS02555 or WP_002295539.1

34. 5-Nucleotidase (dAMP), EC 3.1.3.5, 3.1.3.89
   dAMP(2-) + Water → 2-deoxyadenosine + hydrogenphosphate  (cytosol)
   Genes: SMU81_RS08530

35. Deoxyadenosine Deaminase, EC 3.5.4.4
   2-deoxyadenosine + Water + proton → Deoxyinosine + Ammonium  (cytosol)
   Genes: SMU81_RS05375 or WP_002295179.1

36. 5-Nucleotidase (AMP), EC 3.1.3.5
   AMP + Water → Adenosine + hydrogenphosphate  (cytosol)
   Genes: SMU81_RS08530

37. Adenosine Kinase, EC 2.7.1.20, 2.7.1.74
   Adenosine + ATP → ADP + AMP + proton  (cytosol)
   Genes: WP_032538165.1 or SMU81_RS07445

38. 5-Nucleotidase (dGMP), EC 3.1.3.5, 3.1.3.89
   dGMP + Water → Deoxyguanosine + hydrogenphosphate  (cytosol)
   Genes: SMU81_RS08530

39. 5-Nucleotidase (GMP), EC 3.1.3.5
   GMP + Water → Guanosine + hydrogenphosphate  (cytosol)
   Genes: SMU81_RS08530

40. Ribonucleoside-Diphosphate Reductase (ADP), EC 1.17.4.1
   ADP + Reduced thioredoxin → dADP + Water + Oxidized thioredoxin  (cytosol)
   Genes: SMU81_RS05850 and SMU81_RS05845 and SMU81_RS00225

41. guanylate kinase (GMPdATP), EC 2.7.4.8
   dATP + GMP ⇌ dADP + GDP  (cytosol)
   Genes: SMU81_RS02555 or WP_002295539.1

42. ATP:AMP Phosphotransferase Ec:2.7.4.11
   ATP + dAMP(2-) ⇌ ADP + dADP  (cytosol)
   Genes: SMU81_RS06585 or WP_002295086.1

43. Ribonucleoside-Diphosphate Reductase (GDP), EC 1.17.4.1
   GDP + Reduced thioredoxin → dGDP + Water + Oxidized thioredoxin  (cytosol)
   Genes: SMU81_RS05850 and SMU81_RS00225 and SMU81_RS05845

44. Ribonucleoside-Diphosphate Reductase (UDP), EC 1.17.4.1
   Reduced thioredoxin + UDP → dUDP + Water + Oxidized thioredoxin  (cytosol)
   Genes: SMU81_RS05845 and SMU81_RS00225 and SMU81_RS05850

45. ribonucleoside-triphosphate reductase (ATP), EC 1.17.4.2
   ATP + Reduced thioredoxin → dATP + Water + Oxidized thioredoxin  (cytosol)
   Genes: SMU81_RS02955

46. ribonucleoside-triphosphate reductase (GTP), EC 1.17.4.2
   GTP + Reduced thioredoxin → dGTP + Water + Oxidized thioredoxin  (cytosol)
   Genes: SMU81_RS02955

47. Nucleoside triphosphate tripolyhydrolase, EC 3.1.5.1
   dGTP + Water → Deoxyguanosine + triphosphate(5-)  (cytosol)
   Genes: SMU81_RS07070

48. adenylate kinase (Inorganic triphosphate), EC 2.7.4.3
   AMP + triphosphate(5-) ⇌ ADP + Diphosphate  (cytosol)
   Genes: SMU81_RS06585 or WP_002295086.1

49. Thymidine Kinase (ATP:Thymidine), EC 2.7.1.145, 2.7.1.21
   ATP + Thymidine → ADP + dTMP + proton  (cytosol)
   Genes: I6L88_RS03990 or SMU81_RS07840

50. UMP Kinase, EC 2.7.4.14, 2.7.4.22, 2.7.4.4
   ATP + UMP ⇌ ADP + UDP  (cytosol)
   Genes: (SMU81_RS06585 or WP_002295086.1) or (SMU81_RS02555 or WP_002295539.1)

Subsystem: Nucleotide interconversion